Path2Models BMID000000140891: Carotenoid biosynthesis
Organism: Akkermansia muciniphila (strain ATCC BAA-835)
4 reactions and 4 genes.
The model assigns no subsystems; reactions are grouped by the KEGG pathway of their KEGG reaction, so a group may be only a fragment of its pathway. Arrows are two-way because the pipeline did not curate directions.

reaction | equation | compartment | EC | gene rule | PMID
MNXR57020_i: Geranylgeranyl-diphosphate:geranylgeranyl-diphosphate geranylgeranyltransferase | 2 Geranylgeranyl diphosphate ⇌ diphosphate(3-) + (1R,2R,3R)-prephytoene diphosphate | intracellular | 2.5.1.32, 2.5.1.99 | Amuc_1464 | -
MNXR15602_i: prephytoene diphosphate:geranylgeranyl-diphosphate geranylgeranyltransferase | diphosphate(3-) + 15-cis-phytoene ⇌ (1R,2R,3R)-prephytoene diphosphate | intracellular | 2.5.1.32 | Amuc_1464 | -
MNXR8603_i: prephytoene diphosphate:geranylgeranyl-diphosphate geranylgeranyltransferase | diphosphate(3-) + all-trans-phytoene ⇌ (1R,2R,3R)-prephytoene diphosphate | intracellular | 2.5.1.32, 2.5.1.99 | Amuc_1464 or MetaCyc_GHZ7_385_MONOMER or MetaCyc_GHZ7_1511_MONOMER | -
MNXR59177_i: farnesyl-diphosphate:farnesyl-diphosphate farnesyltransferase | 2 Farnesyl diphosphate ⇌ diphosphate(3-) + presqualene diphosphate | intracellular | 2.5.1.-, 2.5.1.103, 2.5.1.21, 2.5.1.96 | Amuc_0365 or MetaCyc_GHZ7_385_MONOMER or MetaCyc_GHZ7_1511_MONOMER | -

Genes: Amuc_1464, MetaCyc_GHZ7_385_MONOMER, MetaCyc_GHZ7_1511_MONOMER, Amuc_0365